Reactions with no subsystem in Saccharomyces cerevisiae S288C (part 111 of 120)
Subsystem of modelSCE_galactosidase (edkerk/pcSecYeastSpecies), a genome-scale metabolic model of Saccharomyces cerevisiae S288C. It holds 21264 reactions and 874 genes.

reaction | equation | compartment | EC | gene rule | PMID
YER117W folding into c | YER117W_peptide → YER117W_folding | cytoplasm | - | - | -
YER117W Misfolding | YER117W_folding → YER117W_misfolding | cytoplasm | - | - | -
YER117W Misfolding | YER117W_misfolding → YER117W_subunit | cytoplasm | - | - | -
r_YER117W_subunit_degradation | 178 H2O + 178 ATP + YER117W_subunit → 178 H+ + 178 phosphate + 4 L-glutamate + 7 L-methionine + 15 L-alanine + 2 L-glutamine + 178 ADP + 5 L-aspartate + 17 L-glycine + 10 L-arginine + 8 L-asparagine + 10 L-serine + 2 L-cysteine + 7 L-isoleucine + 7 L-proline + 3 L-threonine + 2 L-tryptophan + 2 L-tyrosine + 9 L-leucine + 11 L-lysine + 3 L-phenylalanine + 14 L-valine | cytoplasm | - | - | -
YER131W folding into c | YER131W_peptide → YER131W_folding | cytoplasm | - | - | -
YER131W Misfolding | YER131W_folding → YER131W_misfolding | cytoplasm | - | - | -
YER131W Misfolding | YER131W_misfolding → YER131W_subunit | cytoplasm | - | - | -
r_YER131W_subunit_degradation | 154 H2O + 154 ATP + YER131W_subunit → 154 H+ + 154 phosphate + 4 L-glutamate + 3 L-methionine + 16 L-alanine + L-glutamine + 154 ADP + 4 L-aspartate + 3 L-glycine + 16 L-arginine + 8 L-asparagine + 8 L-serine + 4 L-cysteine + 3 L-histidine + 6 L-isoleucine + 9 L-proline + L-threonine + 4 L-tyrosine + 4 L-leucine + 15 L-lysine + L-phenylalanine + 10 L-valine | cytoplasm | - | - | -
YER143W folding into c | YER143W_peptide → YER143W_folding | cytoplasm | - | - | -
YER143W Misfolding | YER143W_folding → YER143W_misfolding | cytoplasm | - | - | -
YER143W Misfolding | YER143W_misfolding → YER143W_subunit | cytoplasm | - | - | -
r_YER143W_subunit_degradation | 556 H2O + 556 ATP + YER143W_subunit → 556 H+ + 556 phosphate + 25 L-glutamate + 14 L-methionine + 31 L-alanine + 24 L-glutamine + 556 ADP + 30 L-aspartate + 27 L-glycine + 22 L-arginine + 19 L-asparagine + 21 L-serine + 3 L-cysteine + 3 L-histidine + 32 L-isoleucine + 26 L-proline + 39 L-threonine + 10 L-tyrosine + 51 L-leucine + 21 L-lysine + 15 L-phenylalanine + 16 L-valine | cytoplasm | - | - | -
YFL007W folding into c | YFL007W_peptide → YFL007W_folding | cytoplasm | - | - | -
YFL007W Misfolding | YFL007W_folding → YFL007W_misfolding | cytoplasm | - | - | -
YFL007W Misfolding | YFL007W_misfolding → YFL007W_subunit | cytoplasm | - | - | -
r_YFL007W_subunit_degradation | 2785 H2O + 2785 ATP + YFL007W_subunit → 2785 H+ + 2785 phosphate + 128 L-glutamate + 48 L-methionine + 105 L-alanine + 76 L-glutamine + 2785 ADP + 157 L-aspartate + 75 L-glycine + 92 L-arginine + 116 L-asparagine + 175 L-serine + 28 L-cysteine + 57 L-histidine + 151 L-isoleucine + 78 L-proline + 109 L-threonine + 20 L-tryptophan + 85 L-tyrosine + 250 L-leucine + 139 L-lysine + 115 L-phenylalanine + 140 L-valine | cytoplasm | - | - | -
YFL034C_A folding into c | YFL034C_A_peptide → YFL034C_A_folding | cytoplasm | - | - | -
YFL034C_A Misfolding | YFL034C_A_folding → YFL034C_A_misfolding | cytoplasm | - | - | -
YFL034C_A Misfolding | YFL034C_A_misfolding → YFL034C_A_subunit | cytoplasm | - | - | -
r_YFL034C_A_subunit_degradation | 158 H2O + 158 ATP + YFL034C_A_subunit → 158 H+ + 158 phosphate + 8 L-glutamate + 2 L-methionine + 6 L-alanine + 5 L-glutamine + 158 ADP + 10 L-aspartate + 6 L-glycine + 4 L-arginine + 6 L-asparagine + 10 L-serine + L-histidine + 7 L-isoleucine + 4 L-proline + 8 L-threonine + L-tryptophan + 7 L-tyrosine + 8 L-leucine + 13 L-lysine + 4 L-phenylalanine + 13 L-valine | cytoplasm | - | - | -
YFR004W folding into c | YFR004W_peptide → YFR004W_folding | cytoplasm | - | - | -
YFR004W Misfolding | YFR004W_folding → YFR004W_misfolding | cytoplasm | - | - | -
YFR004W Misfolding | YFR004W_misfolding → YFR004W_subunit | cytoplasm | - | - | -
r_YFR004W_subunit_degradation | 397 H2O + 397 ATP + YFR004W_subunit → 397 H+ + 397 phosphate + 24 L-glutamate + 17 L-methionine + 19 L-alanine + 14 L-glutamine + 397 ADP + 18 L-aspartate + 19 L-glycine + 12 L-arginine + 16 L-asparagine + 21 L-serine + L-cysteine + 8 L-histidine + 13 L-isoleucine + 6 L-proline + 19 L-threonine + 3 L-tryptophan + 10 L-tyrosine + 27 L-leucine + 24 L-lysine + 6 L-phenylalanine + 30 L-valine | cytoplasm | - | - | -
YFR010W folding into c | YFR010W_peptide → YFR010W_folding | cytoplasm | - | - | -
YFR010W Misfolding | YFR010W_folding → YFR010W_misfolding | cytoplasm | - | - | -
YFR010W Misfolding | YFR010W_misfolding → YFR010W_subunit | cytoplasm | - | - | -
r_YFR010W_subunit_degradation | 648 H2O + 648 ATP + YFR010W_subunit → 648 H+ + 648 phosphate + 46 L-glutamate + 12 L-methionine + 23 L-alanine + 26 L-glutamine + 648 ADP + 26 L-aspartate + 27 L-glycine + 21 L-arginine + 31 L-asparagine + 39 L-serine + 5 L-cysteine + 7 L-histidine + 27 L-isoleucine + 19 L-proline + 24 L-threonine + 3 L-tryptophan + 17 L-tyrosine + 42 L-leucine + 50 L-lysine + 26 L-phenylalanine + 29 L-valine | cytoplasm | - | - | -
YFR031C_A folding into c | YFR031C_A_peptide → YFR031C_A_folding | cytoplasm | - | - | -
YFR031C_A Misfolding | YFR031C_A_folding → YFR031C_A_misfolding | cytoplasm | - | - | -
YFR031C_A Misfolding | YFR031C_A_misfolding → YFR031C_A_subunit | cytoplasm | - | - | -
r_YFR031C_A_subunit_degradation | 330 H2O + 330 ATP + YFR031C_A_subunit → 330 H+ + 330 phosphate + 8 L-glutamate + 3 L-methionine + 23 L-alanine + 8 L-glutamine + 330 ADP + 9 L-aspartate + 35 L-glycine + 26 L-arginine + 11 L-asparagine + 15 L-serine + 10 L-histidine + 18 L-isoleucine + 11 L-proline + 10 L-threonine + L-tryptophan + 7 L-tyrosine + 16 L-leucine + 19 L-lysine + 5 L-phenylalanine + 20 L-valine | cytoplasm | - | - | -
YFR032C_A folding into c | YFR032C_A_peptide → YFR032C_A_folding | cytoplasm | - | - | -
YFR032C_A Misfolding | YFR032C_A_folding → YFR032C_A_misfolding | cytoplasm | - | - | -
YFR032C_A Misfolding | YFR032C_A_misfolding → YFR032C_A_subunit | cytoplasm | - | - | -
r_YFR032C_A_subunit_degradation | 76 H2O + 76 ATP + YFR032C_A_subunit → 76 H+ + 76 phosphate + 2 L-methionine + 9 L-alanine + L-glutamine + 76 ADP + L-aspartate + 3 L-glycine + 4 L-arginine + 4 L-asparagine + 2 L-serine + 6 L-histidine + L-isoleucine + 3 L-proline + 4 L-threonine + 2 L-tyrosine + 3 L-leucine + 13 L-lysine + L-phenylalanine + L-valine | cytoplasm | - | - | -
YFR050C folding into c | YFR050C_peptide → YFR050C_folding | cytoplasm | - | - | -
YFR050C Misfolding | YFR050C_folding → YFR050C_misfolding | cytoplasm | - | - | -
YFR050C Misfolding | YFR050C_misfolding → YFR050C_subunit | cytoplasm | - | - | -
r_YFR050C_subunit_degradation | 345 H2O + 345 ATP + YFR050C_subunit → 345 H+ + 345 phosphate + 11 L-glutamate + 10 L-methionine + 23 L-alanine + 10 L-glutamine + 345 ADP + 17 L-aspartate + 19 L-glycine + 13 L-arginine + 20 L-asparagine + 18 L-serine + 3 L-histidine + 18 L-isoleucine + 11 L-proline + 16 L-threonine + 3 L-tryptophan + 13 L-tyrosine + 21 L-leucine + 12 L-lysine + 8 L-phenylalanine + 21 L-valine | cytoplasm | - | - | -
YFR052W folding into c | YFR052W_peptide → YFR052W_folding | cytoplasm | - | - | -
YFR052W Misfolding | YFR052W_folding → YFR052W_misfolding | cytoplasm | - | - | -
YFR052W Misfolding | YFR052W_misfolding → YFR052W_subunit | cytoplasm | - | - | -
r_YFR052W_subunit_degradation | 356 H2O + 356 ATP + YFR052W_subunit → 356 H+ + 356 phosphate + 24 L-glutamate + 7 L-methionine + 14 L-alanine + 10 L-glutamine + 356 ADP + 19 L-aspartate + 4 L-glycine + 4 L-arginine + 25 L-asparagine + 26 L-serine + L-cysteine + 4 L-histidine + 24 L-isoleucine + 8 L-proline + 9 L-threonine + 3 L-tryptophan + 13 L-tyrosine + 37 L-leucine + 25 L-lysine + 14 L-phenylalanine + 4 L-valine | cytoplasm | - | - | -
YGL011C folding into c | YGL011C_peptide → YGL011C_folding | cytoplasm | - | - | -
YGL011C Misfolding | YGL011C_folding → YGL011C_misfolding | cytoplasm | - | - | -
YGL011C Misfolding | YGL011C_misfolding → YGL011C_subunit | cytoplasm | - | - | -
r_YGL011C_subunit_degradation | 327 H2O + 327 ATP + YGL011C_subunit → 327 H+ + 327 phosphate + 18 L-glutamate + 7 L-methionine + 28 L-alanine + 8 L-glutamine + 327 ADP + 14 L-aspartate + 14 L-glycine + 11 L-arginine + 11 L-asparagine + 14 L-serine + 3 L-cysteine + 4 L-histidine + 18 L-isoleucine + 10 L-proline + 18 L-threonine + L-tryptophan + 13 L-tyrosine + 15 L-leucine + 18 L-lysine + 10 L-phenylalanine + 18 L-valine | cytoplasm | - | - | -
YGL019W folding into c | YGL019W_peptide → YGL019W_folding | cytoplasm | - | - | -
YGL019W Misfolding | YGL019W_folding → YGL019W_misfolding | cytoplasm | - | - | -
YGL019W Misfolding | YGL019W_misfolding → YGL019W_subunit | cytoplasm | - | - | -
r_YGL019W_subunit_degradation | 361 H2O + 361 ATP + YGL019W_subunit → 361 H+ + 361 phosphate + 36 L-glutamate + 8 L-methionine + 12 L-alanine + 11 L-glutamine + 361 ADP + 22 L-aspartate + 16 L-glycine + 13 L-arginine + 6 L-asparagine + 22 L-serine + 9 L-cysteine + 8 L-histidine + 8 L-isoleucine + 13 L-proline + 10 L-threonine + 4 L-tryptophan + 12 L-tyrosine + 21 L-leucine + 15 L-lysine + 18 L-phenylalanine + 15 L-valine | cytoplasm | - | - | -
YGL030W folding into c | YGL030W_peptide → YGL030W_folding | cytoplasm | - | - | -
YGL030W Misfolding | YGL030W_folding → YGL030W_misfolding | cytoplasm | - | - | -
YGL030W Misfolding | YGL030W_misfolding → YGL030W_subunit | cytoplasm | - | - | -
r_YGL030W_subunit_degradation | 136 H2O + 136 ATP + YGL030W_subunit → 136 H+ + 136 phosphate + 5 L-glutamate + 3 L-methionine + 8 L-alanine + 4 L-glutamine + 136 ADP + 2 L-aspartate + 9 L-glycine + 3 L-arginine + 4 L-asparagine + 10 L-serine + 7 L-isoleucine + 2 L-proline + 7 L-threonine + 6 L-tyrosine + 13 L-leucine + 12 L-lysine + 2 L-phenylalanine + 9 L-valine | cytoplasm | - | - | -
YGL031C folding into c | YGL031C_peptide → YGL031C_folding | cytoplasm | - | - | -
YGL031C Misfolding | YGL031C_folding → YGL031C_misfolding | cytoplasm | - | - | -
YGL031C Misfolding | YGL031C_misfolding → YGL031C_subunit | cytoplasm | - | - | -
r_YGL031C_subunit_degradation | 201 H2O + 201 ATP + YGL031C_subunit → 201 H+ + 201 phosphate + 10 L-glutamate + 2 L-methionine + 18 L-alanine + 7 L-glutamine + 201 ADP + 3 L-aspartate + 8 L-glycine + 16 L-arginine + 4 L-asparagine + 14 L-serine + 2 L-histidine + 7 L-isoleucine + 4 L-proline + 7 L-threonine + L-tryptophan + L-tyrosine + 7 L-leucine + 30 L-lysine + 8 L-phenylalanine + 7 L-valine | cytoplasm | - | - | -
YGL048C folding into c | YGL048C_peptide → YGL048C_folding | cytoplasm | - | - | -
YGL048C Misfolding | YGL048C_folding → YGL048C_misfolding | cytoplasm | - | - | -
YGL048C Misfolding | YGL048C_misfolding → YGL048C_subunit | cytoplasm | - | - | -
r_YGL048C_subunit_degradation | 526 H2O + 526 ATP + YGL048C_subunit → 526 H+ + 526 phosphate + 35 L-glutamate + 15 L-methionine + 26 L-alanine + 13 L-glutamine + 526 ADP + 20 L-aspartate + 27 L-glycine + 27 L-arginine + 14 L-asparagine + 24 L-serine + 4 L-cysteine + 8 L-histidine + 31 L-isoleucine + 16 L-proline + 18 L-threonine + 8 L-tyrosine + 37 L-leucine + 36 L-lysine + 10 L-phenylalanine + 37 L-valine | cytoplasm | - | - | -
YGL076C folding into c | YGL076C_peptide → YGL076C_folding | cytoplasm | - | - | -
YGL076C Misfolding | YGL076C_folding → YGL076C_misfolding | cytoplasm | - | - | -
YGL076C Misfolding | YGL076C_misfolding → YGL076C_subunit | cytoplasm | - | - | -
r_YGL076C_subunit_degradation | 317 H2O + 317 ATP + YGL076C_subunit → 317 H+ + 317 phosphate + 16 L-glutamate + 3 L-methionine + 24 L-alanine + 12 L-glutamine + 317 ADP + 4 L-aspartate + 15 L-glycine + 15 L-arginine + 14 L-asparagine + 12 L-serine + 4 L-histidine + 21 L-isoleucine + 11 L-proline + 9 L-threonine + 2 L-tryptophan + 10 L-tyrosine + 20 L-leucine + 29 L-lysine + 10 L-phenylalanine + 14 L-valine | cytoplasm | - | - | -
YGL099W folding into c | YGL099W_peptide → YGL099W_folding | cytoplasm | - | - | -
YGL099W Misfolding | YGL099W_folding → YGL099W_misfolding | cytoplasm | - | - | -
YGL099W Misfolding | YGL099W_misfolding → YGL099W_subunit | cytoplasm | - | - | -
r_YGL099W_subunit_degradation | 832 H2O + 832 ATP + YGL099W_subunit → 832 H+ + 832 phosphate + 49 L-glutamate + 11 L-methionine + 50 L-alanine + 27 L-glutamine + 832 ADP + 43 L-aspartate + 35 L-glycine + 38 L-arginine + 39 L-asparagine + 37 L-serine + 4 L-cysteine + 11 L-histidine + 28 L-isoleucine + 33 L-proline + 26 L-threonine + 7 L-tryptophan + 21 L-tyrosine + 61 L-leucine + 62 L-lysine + 24 L-phenylalanine + 35 L-valine | cytoplasm | - | - | -
YGL103W folding into c | YGL103W_peptide → YGL103W_folding | cytoplasm | - | - | -
YGL103W Misfolding | YGL103W_folding → YGL103W_misfolding | cytoplasm | - | - | -
YGL103W Misfolding | YGL103W_misfolding → YGL103W_subunit | cytoplasm | - | - | -
r_YGL103W_subunit_degradation | 193 H2O + 193 ATP + YGL103W_subunit → 193 H+ + 193 phosphate + 5 L-glutamate + 5 L-methionine + 12 L-alanine + 4 L-glutamine + 193 ADP + 5 L-aspartate + 18 L-glycine + 12 L-arginine + 3 L-asparagine + 5 L-serine + 10 L-histidine + 9 L-isoleucine + 8 L-proline + 5 L-threonine + 2 L-tryptophan + 5 L-tyrosine + 9 L-leucine + 18 L-lysine + 5 L-phenylalanine + 10 L-valine | cytoplasm | - | - | -
YGL123W folding into c | YGL123W_peptide → YGL123W_folding | cytoplasm | - | - | -
YGL123W Misfolding | YGL123W_folding → YGL123W_misfolding | cytoplasm | - | - | -
YGL123W Misfolding | YGL123W_misfolding → YGL123W_subunit | cytoplasm | - | - | -
r_YGL123W_subunit_degradation | 330 H2O + 330 ATP + YGL123W_subunit → 330 H+ + 330 phosphate + 12 L-glutamate + 3 L-methionine + 21 L-alanine + 13 L-glutamine + 330 ADP + 6 L-aspartate + 28 L-glycine + 18 L-arginine + 10 L-asparagine + 12 L-serine + L-cysteine + 3 L-histidine + 17 L-isoleucine + 16 L-proline + 19 L-threonine + 3 L-tryptophan + 4 L-tyrosine + 21 L-leucine + 20 L-lysine + 7 L-phenylalanine + 21 L-valine | cytoplasm | - | - | -
YGL135W folding into c | YGL135W_peptide → YGL135W_folding | cytoplasm | - | - | -
YGL135W Misfolding | YGL135W_folding → YGL135W_misfolding | cytoplasm | - | - | -
YGL135W Misfolding | YGL135W_misfolding → YGL135W_subunit | cytoplasm | - | - | -
r_YGL135W_subunit_degradation | 282 H2O + 282 ATP + YGL135W_subunit → 282 H+ + 282 phosphate + 9 L-glutamate + 7 L-methionine + 9 L-alanine + 8 L-glutamine + 282 ADP + 12 L-aspartate + 10 L-glycine + 9 L-arginine + 14 L-asparagine + 19 L-serine + 4 L-cysteine + 2 L-histidine + 8 L-isoleucine + 9 L-proline + 6 L-threonine + L-tryptophan + 5 L-tyrosine + 25 L-leucine + 28 L-lysine + 10 L-phenylalanine + 23 L-valine | cytoplasm | - | - | -
YGL141W folding into c | YGL141W_peptide → YGL141W_folding | cytoplasm | - | - | -
YGL141W Misfolding | YGL141W_folding → YGL141W_misfolding | cytoplasm | - | - | -
YGL141W Misfolding | YGL141W_misfolding → YGL141W_subunit | cytoplasm | - | - | -
r_YGL141W_subunit_degradation | 1183 H2O + 1183 ATP + YGL141W_subunit → 1183 H+ + 1183 phosphate + 67 L-glutamate + 18 L-methionine + 42 L-alanine + 22 L-glutamine + 1183 ADP + 60 L-aspartate + 30 L-glycine + 44 L-arginine + 57 L-asparagine + 80 L-serine + 9 L-cysteine + 17 L-histidine + 50 L-isoleucine + 31 L-proline + 43 L-threonine + 9 L-tryptophan + 39 L-tyrosine + 120 L-leucine + 73 L-lysine + 57 L-phenylalanine + 43 L-valine | cytoplasm | - | - | -
YGL147C folding into c | YGL147C_peptide → YGL147C_folding | cytoplasm | - | - | -
YGL147C Misfolding | YGL147C_folding → YGL147C_misfolding | cytoplasm | - | - | -
YGL147C Misfolding | YGL147C_misfolding → YGL147C_subunit | cytoplasm | - | - | -
r_YGL147C_subunit_degradation | 248 H2O + 248 ATP + YGL147C_subunit → 248 H+ + 248 phosphate + 9 L-glutamate + 4 L-methionine + 7 L-alanine + 7 L-glutamine + 248 ADP + 11 L-aspartate + 13 L-glycine + 11 L-arginine + 13 L-asparagine + 8 L-serine + L-cysteine + 5 L-histidine + 17 L-isoleucine + 4 L-proline + 12 L-threonine + 6 L-tyrosine + 10 L-leucine + 20 L-lysine + 7 L-phenylalanine + 27 L-valine | cytoplasm | - | - | -
YGL173C folding into c | YGL173C_peptide → YGL173C_folding | cytoplasm | - | - | -
YGL173C Misfolding | YGL173C_folding → YGL173C_misfolding | cytoplasm | - | - | -
YGL173C Misfolding | YGL173C_misfolding → YGL173C_subunit | cytoplasm | - | - | -
r_YGL173C_subunit_degradation | 1986 H2O + 1986 ATP + YGL173C_subunit → 1986 H+ + 1986 phosphate + 113 L-glutamate + 37 L-methionine + 66 L-alanine + 63 L-glutamine + 1986 ADP + 93 L-aspartate + 82 L-glycine + 65 L-arginine + 89 L-asparagine + 107 L-serine + 6 L-cysteine + 43 L-histidine + 95 L-isoleucine + 91 L-proline + 73 L-threonine + 13 L-tryptophan + 59 L-tyrosine + 146 L-leucine + 138 L-lysine + 78 L-phenylalanine + 72 L-valine | cytoplasm | - | - | -
YGL189C folding into c | YGL189C_peptide → YGL189C_folding | cytoplasm | - | - | -
YGL189C Misfolding | YGL189C_folding → YGL189C_misfolding | cytoplasm | - | - | -
YGL189C Misfolding | YGL189C_misfolding → YGL189C_subunit | cytoplasm | - | - | -
r_YGL189C_subunit_degradation | 154 H2O + 154 ATP + YGL189C_subunit → 154 H+ + 154 phosphate + 5 L-glutamate + 3 L-methionine + 15 L-alanine + L-glutamine + 154 ADP + 4 L-aspartate + 3 L-glycine + 16 L-arginine + 8 L-asparagine + 8 L-serine + 4 L-cysteine + 3 L-histidine + 6 L-isoleucine + 9 L-proline + L-threonine + 4 L-tyrosine + 4 L-leucine + 15 L-lysine + L-phenylalanine + 10 L-valine | cytoplasm | - | - | -
YGR027C folding into c | YGR027C_peptide → YGR027C_folding | cytoplasm | - | - | -
YGR027C Misfolding | YGR027C_folding → YGR027C_misfolding | cytoplasm | - | - | -
YGR027C Misfolding | YGR027C_misfolding → YGR027C_subunit | cytoplasm | - | - | -
r_YGR027C_subunit_degradation | 140 H2O + 140 ATP + YGR027C_subunit → 140 H+ + 140 phosphate + 5 L-glutamate + 3 L-methionine + 14 L-alanine + 5 L-glutamine + 140 ADP + 4 L-aspartate + 5 L-glycine + 7 L-arginine + 10 L-serine + 3 L-histidine + 8 L-isoleucine + 4 L-proline + 3 L-threonine + L-tryptophan + 4 L-tyrosine + 9 L-leucine + 18 L-lysine + 6 L-valine | cytoplasm | - | - | -
YGR034W folding into c | YGR034W_peptide → YGR034W_folding | cytoplasm | - | - | -
YGR034W Misfolding | YGR034W_folding → YGR034W_misfolding | cytoplasm | - | - | -
YGR034W Misfolding | YGR034W_misfolding → YGR034W_subunit | cytoplasm | - | - | -
r_YGR034W_subunit_degradation | 165 H2O + 165 ATP + YGR034W_subunit → 165 H+ + 165 phosphate + 6 L-glutamate + 2 L-methionine + 10 L-alanine + 5 L-glutamine + 165 ADP + 7 L-aspartate + 7 L-glycine + 12 L-arginine + 2 L-asparagine + 12 L-serine + 2 L-histidine + 6 L-isoleucine + 5 L-proline + 3 L-threonine + 3 L-tyrosine + 14 L-leucine + 18 L-lysine + 2 L-phenylalanine + 12 L-valine | cytoplasm | - | - | -
YGR085C folding into c | YGR085C_peptide → YGR085C_folding | cytoplasm | - | - | -
YGR085C Misfolding | YGR085C_folding → YGR085C_misfolding | cytoplasm | - | - | -
YGR085C Misfolding | YGR085C_misfolding → YGR085C_subunit | cytoplasm | - | - | -
r_YGR085C_subunit_degradation | 226 H2O + 226 ATP + YGR085C_subunit → 226 H+ + 226 phosphate + 10 L-glutamate + 5 L-methionine + 8 L-alanine + 6 L-glutamine + 226 ADP + 11 L-aspartate + 15 L-glycine + 16 L-arginine + 7 L-asparagine + 10 L-serine + L-cysteine + 3 L-histidine + 10 L-isoleucine + 5 L-proline + 12 L-threonine + L-tryptophan + 5 L-tyrosine + 11 L-leucine + 17 L-lysine + 7 L-phenylalanine + 15 L-valine | cytoplasm | - | - | -
YGR118W folding into c | YGR118W_peptide → YGR118W_folding | cytoplasm | - | - | -
YGR118W Misfolding | YGR118W_folding → YGR118W_misfolding | cytoplasm | - | - | -
YGR118W Misfolding | YGR118W_misfolding → YGR118W_subunit | cytoplasm | - | - | -
r_YGR118W_subunit_degradation | 188 H2O + 188 ATP + YGR118W_subunit → 188 H+ + 188 phosphate + 7 L-glutamate + 2 L-methionine + 9 L-alanine + 2 L-glutamine + 188 ADP + 4 L-aspartate + 16 L-glycine + 12 L-arginine + 10 L-asparagine + 10 L-serine + 2 L-cysteine + 2 L-histidine + 5 L-isoleucine + 6 L-proline + 2 L-threonine + 2 L-tryptophan + L-tyrosine + 13 L-leucine + 22 L-lysine + 6 L-phenylalanine + 13 L-valine | cytoplasm | - | - | -
YGR135W folding into c | YGR135W_peptide → YGR135W_folding | cytoplasm | - | - | -
YGR135W Misfolding | YGR135W_folding → YGR135W_misfolding | cytoplasm | - | - | -
YGR135W Misfolding | YGR135W_misfolding → YGR135W_subunit | cytoplasm | - | - | -
r_YGR135W_subunit_degradation | 335 H2O + 335 ATP + YGR135W_subunit → 335 H+ + 335 phosphate + 17 L-glutamate + 6 L-methionine + 24 L-alanine + 10 L-glutamine + 335 ADP + 22 L-aspartate + 18 L-glycine + 12 L-arginine + 8 L-asparagine + 17 L-serine + 3 L-histidine + 20 L-isoleucine + 5 L-proline + 22 L-threonine + L-tryptophan + 16 L-tyrosine + 22 L-leucine + 19 L-lysine + 5 L-phenylalanine + 12 L-valine | cytoplasm | - | - | -
YGR148C folding into c | YGR148C_peptide → YGR148C_folding | cytoplasm | - | - | -
YGR148C Misfolding | YGR148C_folding → YGR148C_misfolding | cytoplasm | - | - | -
YGR148C Misfolding | YGR148C_misfolding → YGR148C_subunit | cytoplasm | - | - | -
r_YGR148C_subunit_degradation | 201 H2O + 201 ATP + YGR148C_subunit → 201 H+ + 201 phosphate + 10 L-glutamate + 2 L-methionine + 18 L-alanine + 7 L-glutamine + 201 ADP + 3 L-aspartate + 9 L-glycine + 17 L-arginine + 4 L-asparagine + 13 L-serine + 2 L-histidine + 6 L-isoleucine + 4 L-proline + 6 L-threonine + L-tryptophan + L-tyrosine + 7 L-leucine + 29 L-lysine + 7 L-phenylalanine + 10 L-valine | cytoplasm | - | - | -
YGR214W folding into c | YGR214W_peptide → YGR214W_folding | cytoplasm | - | - | -
YGR214W Misfolding | YGR214W_folding → YGR214W_misfolding | cytoplasm | - | - | -
YGR214W Misfolding | YGR214W_misfolding → YGR214W_subunit | cytoplasm | - | - | -
r_YGR214W_subunit_degradation | 327 H2O + 327 ATP + YGR214W_subunit → 327 H+ + 327 phosphate + 27 L-glutamate + 3 L-methionine + 31 L-alanine + 9 L-glutamine + 327 ADP + 13 L-aspartate + 11 L-glycine + 15 L-arginine + 11 L-asparagine + 11 L-serine + L-cysteine + 5 L-histidine + 15 L-isoleucine + 16 L-proline + 17 L-threonine + 5 L-tryptophan + 6 L-tyrosine + 19 L-leucine + 7 L-lysine + 9 L-phenylalanine + 22 L-valine | cytoplasm | - | - | -
YGR253C folding into c | YGR253C_peptide → YGR253C_folding | cytoplasm | - | - | -
YGR253C Misfolding | YGR253C_folding → YGR253C_misfolding | cytoplasm | - | - | -
YGR253C Misfolding | YGR253C_misfolding → YGR253C_subunit | cytoplasm | - | - | -
r_YGR253C_subunit_degradation | 338 H2O + 338 ATP + YGR253C_subunit → 338 H+ + 338 phosphate + 33 L-glutamate + 7 L-methionine + 26 L-alanine + 7 L-glutamine + 338 ADP + 14 L-aspartate + 19 L-glycine + 11 L-arginine + 7 L-asparagine + 22 L-serine + 3 L-cysteine + 6 L-histidine + 15 L-isoleucine + 5 L-proline + 13 L-threonine + L-tryptophan + 8 L-tyrosine + 28 L-leucine + 15 L-lysine + 8 L-phenylalanine + 13 L-valine | cytoplasm | - | - | -
YHL001W folding into c | YHL001W_peptide → YHL001W_folding | cytoplasm | - | - | -
YHL001W Misfolding | YHL001W_folding → YHL001W_misfolding | cytoplasm | - | - | -
YHL001W Misfolding | YHL001W_misfolding → YHL001W_subunit | cytoplasm | - | - | -
r_YHL001W_subunit_degradation | 179 H2O + 179 ATP + YHL001W_subunit → 179 H+ + 179 phosphate + 5 L-glutamate + 3 L-methionine + 21 L-alanine + 7 L-glutamine + 179 ADP + 4 L-aspartate + 8 L-glycine + 11 L-arginine + 2 L-asparagine + 7 L-serine + L-cysteine + 8 L-isoleucine + 4 L-proline + 7 L-threonine + 4 L-tryptophan + L-tyrosine + 11 L-leucine + 17 L-lysine + 3 L-phenylalanine + 15 L-valine | cytoplasm | - | - | -
YHL015W folding into c | YHL015W_peptide → YHL015W_folding | cytoplasm | - | - | -
YHL015W Misfolding | YHL015W_folding → YHL015W_misfolding | cytoplasm | - | - | -
YHL015W Misfolding | YHL015W_misfolding → YHL015W_subunit | cytoplasm | - | - | -
r_YHL015W_subunit_degradation | 157 H2O + 157 ATP + YHL015W_subunit → 157 H+ + 157 phosphate + 12 L-glutamate + 3 L-methionine + 3 L-alanine + 11 L-glutamine + 157 ADP + 3 L-aspartate + 4 L-glycine + 6 L-arginine + 6 L-asparagine + 7 L-serine + 2 L-histidine + 12 L-isoleucine + 5 L-proline + 10 L-threonine + L-tryptophan + 2 L-tyrosine + 6 L-leucine + 14 L-lysine + L-phenylalanine + 14 L-valine | cytoplasm | - | - | -
YHL030W folding into c | YHL030W_peptide → YHL030W_folding | cytoplasm | - | - | -
YHL030W Misfolding | YHL030W_folding → YHL030W_misfolding | cytoplasm | - | - | -
YHL030W Misfolding | YHL030W_misfolding → YHL030W_subunit | cytoplasm | - | - | -
r_YHL030W_subunit_degradation | 2428 H2O + 2428 ATP + YHL030W_subunit → 2428 H+ + 2428 phosphate + 115 L-glutamate + 38 L-methionine + 107 L-alanine + 85 L-glutamine + 2428 ADP + 96 L-aspartate + 67 L-glycine + 72 L-arginine + 108 L-asparagine + 188 L-serine + 23 L-cysteine + 23 L-histidine + 158 L-isoleucine + 65 L-proline + 110 L-threonine + 17 L-tryptophan + 46 L-tyrosine + 222 L-leucine + 127 L-lysine + 93 L-phenylalanine + 109 L-valine | cytoplasm | - | - | -
YHL033C folding into c | YHL033C_peptide → YHL033C_folding | cytoplasm | - | - | -
YHL033C Misfolding | YHL033C_folding → YHL033C_misfolding | cytoplasm | - | - | -
YHL033C Misfolding | YHL033C_misfolding → YHL033C_subunit | cytoplasm | - | - | -
r_YHL033C_subunit_degradation | 332 H2O + 332 ATP + YHL033C_subunit → 332 H+ + 332 phosphate + 13 L-glutamate + 4 L-methionine + 35 L-alanine + 9 L-glutamine + 332 ADP + 10 L-aspartate + 13 L-glycine + 12 L-arginine + 13 L-asparagine + 11 L-serine + L-cysteine + 3 L-histidine + 10 L-isoleucine + 15 L-proline + 14 L-threonine + 2 L-tryptophan + 8 L-tyrosine + 20 L-leucine + 36 L-lysine + 7 L-phenylalanine + 21 L-valine | cytoplasm | - | - | -
YHR010W folding into c | YHR010W_peptide → YHR010W_folding | cytoplasm | - | - | -
YHR010W Misfolding | YHR010W_folding → YHR010W_misfolding | cytoplasm | - | - | -
YHR010W Misfolding | YHR010W_misfolding → YHR010W_subunit | cytoplasm | - | - | -
r_YHR010W_subunit_degradation | 176 H2O + 176 ATP + YHR010W_subunit → 176 H+ + 176 phosphate + 9 L-glutamate + 2 L-methionine + 12 L-alanine + 4 L-glutamine + 176 ADP + 2 L-aspartate + 8 L-glycine + 8 L-arginine + 3 L-asparagine + 6 L-serine + 6 L-histidine + 4 L-isoleucine + 6 L-proline + 6 L-threonine + L-tryptophan + 4 L-tyrosine + 7 L-leucine + 23 L-lysine + 9 L-phenylalanine + 17 L-valine | cytoplasm | - | - | -
YHR021C folding into c | YHR021C_peptide → YHR021C_folding | cytoplasm | - | - | -
YHR021C Misfolding | YHR021C_folding → YHR021C_misfolding | cytoplasm | - | - | -
YHR021C Misfolding | YHR021C_misfolding → YHR021C_subunit | cytoplasm | - | - | -
r_YHR021C_subunit_degradation | 106 H2O + 106 ATP + YHR021C_subunit → 106 H+ + 106 phosphate + 3 L-glutamate + 2 L-methionine + 6 L-alanine + 3 L-glutamine + 106 ADP + 2 L-aspartate + 5 L-glycine + 4 L-arginine + L-asparagine + 7 L-serine + 5 L-cysteine + 3 L-histidine + L-isoleucine + 4 L-proline + 10 L-threonine + L-tyrosine + 9 L-leucine + 7 L-lysine + 3 L-phenylalanine + 7 L-valine | cytoplasm | - | - | -
YHR027C folding into c | YHR027C_peptide → YHR027C_folding | cytoplasm | - | - | -
YHR027C Misfolding | YHR027C_folding → YHR027C_misfolding | cytoplasm | - | - | -
YHR027C Misfolding | YHR027C_misfolding → YHR027C_subunit | cytoplasm | - | - | -
r_YHR027C_subunit_degradation | 1290 H2O + 1290 ATP + YHR027C_subunit → 1290 H+ + 1290 phosphate + 98 L-glutamate + 24 L-methionine + 76 L-alanine + 34 L-glutamine + 1290 ADP + 76 L-aspartate + 67 L-glycine + 25 L-arginine + 40 L-asparagine + 75 L-serine + 8 L-cysteine + 22 L-histidine + 56 L-isoleucine + 32 L-proline + 54 L-threonine + 6 L-tryptophan + 31 L-tyrosine + 115 L-leucine + 63 L-lysine + 28 L-phenylalanine + 64 L-valine | cytoplasm | - | - | -
YHR141C folding into c | YHR141C_peptide → YHR141C_folding | cytoplasm | - | - | -
YHR141C Misfolding | YHR141C_folding → YHR141C_misfolding | cytoplasm | - | - | -
YHR141C Misfolding | YHR141C_misfolding → YHR141C_subunit | cytoplasm | - | - | -
r_YHR141C_subunit_degradation | 137 H2O + 137 ATP + YHR141C_subunit → 137 H+ + 137 phosphate + 3 L-glutamate + 2 L-methionine + 6 L-alanine + 9 L-glutamine + 137 ADP + L-aspartate + 9 L-glycine + 8 L-arginine + L-asparagine + 2 L-serine + 5 L-cysteine + 4 L-histidine + 2 L-proline + 10 L-threonine + 3 L-tyrosine + 7 L-leucine + 23 L-lysine + 5 L-phenylalanine + 7 L-valine | cytoplasm | - | - | -
YHR170W folding into c | YHR170W_peptide → YHR170W_folding | cytoplasm | - | - | -
YHR170W Misfolding | YHR170W_folding → YHR170W_misfolding | cytoplasm | - | - | -
YHR170W Misfolding | YHR170W_misfolding → YHR170W_subunit | cytoplasm | - | - | -
r_YHR170W_subunit_degradation | 673 H2O + 673 ATP + YHR170W_subunit → 673 H+ + 673 phosphate + 38 L-glutamate + 13 L-methionine + 32 L-alanine + 27 L-glutamine + 673 ADP + 39 L-aspartate + 19 L-glycine + 27 L-arginine + 24 L-asparagine + 32 L-serine + 13 L-cysteine + 14 L-histidine + 35 L-isoleucine + 20 L-proline + 31 L-threonine + 5 L-tryptophan + 16 L-tyrosine + 47 L-leucine + 31 L-lysine + 18 L-phenylalanine + 38 L-valine | cytoplasm | - | - | -
YHR200W folding into c | YHR200W_peptide → YHR200W_folding | cytoplasm | - | - | -
YHR200W Misfolding | YHR200W_folding → YHR200W_misfolding | cytoplasm | - | - | -
YHR200W Misfolding | YHR200W_misfolding → YHR200W_subunit | cytoplasm | - | - | -
r_YHR200W_subunit_degradation | 348 H2O + 348 ATP + YHR200W_subunit → 348 H+ + 348 phosphate + 25 L-glutamate + 8 L-methionine + 20 L-alanine + 24 L-glutamine + 348 ADP + 15 L-aspartate + 18 L-glycine + 14 L-arginine + 15 L-asparagine + 19 L-serine + L-cysteine + 6 L-histidine + 17 L-isoleucine + 12 L-proline + 14 L-threonine + 2 L-tyrosine + 24 L-leucine + 9 L-lysine + 12 L-phenylalanine + 14 L-valine | cytoplasm | - | - | -
YHR203C folding into c | YHR203C_peptide → YHR203C_folding | cytoplasm | - | - | -
YHR203C Misfolding | YHR203C_folding → YHR203C_misfolding | cytoplasm | - | - | -
YHR203C Misfolding | YHR203C_misfolding → YHR203C_subunit | cytoplasm | - | - | -
r_YHR203C_subunit_degradation | 339 H2O + 339 ATP + YHR203C_subunit → 339 H+ + 339 phosphate + 9 L-glutamate + 4 L-methionine + 15 L-alanine + 5 L-glutamine + 339 ADP + 18 L-aspartate + 24 L-glycine + 22 L-arginine + 10 L-asparagine + 8 L-serine + L-cysteine + 10 L-histidine + 16 L-isoleucine + 12 L-proline + 14 L-threonine + L-tryptophan + 9 L-tyrosine + 25 L-leucine + 27 L-lysine + 9 L-phenylalanine + 23 L-valine | cytoplasm | - | - | -
YIL018W folding into c | YIL018W_peptide → YIL018W_folding | cytoplasm | - | - | -
YIL018W Misfolding | YIL018W_folding → YIL018W_misfolding | cytoplasm | - | - | -
YIL018W Misfolding | YIL018W_misfolding → YIL018W_subunit | cytoplasm | - | - | -
r_YIL018W_subunit_degradation | 330 H2O + 330 ATP + YIL018W_subunit → 330 H+ + 330 phosphate + 8 L-glutamate + 3 L-methionine + 23 L-alanine + 8 L-glutamine + 330 ADP + 9 L-aspartate + 35 L-glycine + 26 L-arginine + 11 L-asparagine + 15 L-serine + 10 L-histidine + 18 L-isoleucine + 11 L-proline + 10 L-threonine + L-tryptophan + 7 L-tyrosine + 16 L-leucine + 19 L-lysine + 5 L-phenylalanine + 20 L-valine | cytoplasm | - | - | -
YIL035C folding into c | YIL035C_peptide → YIL035C_folding | cytoplasm | - | - | -
YIL035C Misfolding | YIL035C_folding → YIL035C_misfolding | cytoplasm | - | - | -
YIL035C Misfolding | YIL035C_misfolding → YIL035C_subunit | cytoplasm | - | - | -
r_YIL035C_subunit_degradation | 483 H2O + 483 ATP + YIL035C_subunit → 483 H+ + 483 phosphate + 25 L-glutamate + 13 L-methionine + 10 L-alanine + 10 L-glutamine + 483 ADP + 29 L-aspartate + 13 L-glycine + 20 L-arginine + 19 L-asparagine + 14 L-serine + 2 L-cysteine + 13 L-histidine + 30 L-isoleucine + 16 L-proline + 17 L-threonine + 7 L-tryptophan + 22 L-tyrosine + 32 L-leucine + 38 L-lysine + 20 L-phenylalanine + 23 L-valine | cytoplasm | - | - | -
YIL052C folding into c | YIL052C_peptide → YIL052C_folding | cytoplasm | - | - | -
YIL052C Misfolding | YIL052C_folding → YIL052C_misfolding | cytoplasm | - | - | -
YIL052C Misfolding | YIL052C_misfolding → YIL052C_subunit | cytoplasm | - | - | -
r_YIL052C_subunit_degradation | 157 H2O + 157 ATP + YIL052C_subunit → 157 H+ + 157 phosphate + 6 L-glutamate + 2 L-methionine + 10 L-alanine + 6 L-glutamine + 157 ADP + L-aspartate + 7 L-glycine + 13 L-arginine + 4 L-asparagine + 8 L-serine + 4 L-cysteine + 2 L-histidine + 6 L-isoleucine + 4 L-proline + 9 L-threonine + 3 L-tyrosine + 5 L-leucine + 19 L-lysine + 2 L-phenylalanine + 11 L-valine | cytoplasm | - | - | -
YIL069C folding into c | YIL069C_peptide → YIL069C_folding | cytoplasm | - | - | -
YIL069C Misfolding | YIL069C_folding → YIL069C_misfolding | cytoplasm | - | - | -
YIL069C Misfolding | YIL069C_misfolding → YIL069C_subunit | cytoplasm | - | - | -
r_YIL069C_subunit_degradation | 175 H2O + 175 ATP + YIL069C_subunit → 175 H+ + 175 phosphate + 8 L-glutamate + 2 L-methionine + 13 L-alanine + 5 L-glutamine + 175 ADP + 6 L-aspartate + 9 L-glycine + 14 L-arginine + 6 L-asparagine + 7 L-serine + L-histidine + 3 L-isoleucine + 3 L-proline + 5 L-threonine + 4 L-tyrosine + 9 L-leucine + 19 L-lysine + 7 L-phenylalanine + 15 L-valine | cytoplasm | - | - | -
YIL075C folding into c | YIL075C_peptide → YIL075C_folding | cytoplasm | - | - | -
YIL075C Misfolding | YIL075C_folding → YIL075C_misfolding | cytoplasm | - | - | -
YIL075C Misfolding | YIL075C_misfolding → YIL075C_subunit | cytoplasm | - | - | -
r_YIL075C_subunit_degradation | 1228 H2O + 1228 ATP + YIL075C_subunit → 1228 H+ + 1228 phosphate + 60 L-glutamate + 22 L-methionine + 88 L-alanine + 31 L-glutamine + 1228 ADP + 58 L-aspartate + 60 L-glycine + 33 L-arginine + 52 L-asparagine + 68 L-serine + 8 L-cysteine + 12 L-histidine + 55 L-isoleucine + 28 L-proline + 56 L-threonine + 5 L-tryptophan + 34 L-tyrosine + 104 L-leucine + 75 L-lysine + 38 L-phenylalanine + 59 L-valine | cytoplasm | - | - | -
YIL133C folding into c | YIL133C_peptide → YIL133C_folding | cytoplasm | - | - | -
YIL133C Misfolding | YIL133C_folding → YIL133C_misfolding | cytoplasm | - | - | -
YIL133C Misfolding | YIL133C_misfolding → YIL133C_subunit | cytoplasm | - | - | -
r_YIL133C_subunit_degradation | 258 H2O + 258 ATP + YIL133C_subunit → 258 H+ + 258 phosphate + 10 L-glutamate + 3 L-methionine + 24 L-alanine + 4 L-glutamine + 258 ADP + 5 L-aspartate + 13 L-glycine + 16 L-arginine + 5 L-asparagine + 11 L-serine + 4 L-histidine + 5 L-isoleucine + 8 L-proline + 8 L-threonine + L-tryptophan + 8 L-tyrosine + 18 L-leucine + 26 L-lysine + 9 L-phenylalanine + 22 L-valine | cytoplasm | - | - | -
YIR012W folding into c | YIR012W_peptide → YIR012W_folding | cytoplasm | - | - | -
YIR012W Misfolding | YIR012W_folding → YIR012W_misfolding | cytoplasm | - | - | -
YIR012W Misfolding | YIR012W_misfolding → YIR012W_subunit | cytoplasm | - | - | -
r_YIR012W_subunit_degradation | 560 H2O + 560 ATP + YIR012W_subunit → 560 H+ + 560 phosphate + 38 L-glutamate + 13 L-methionine + 24 L-alanine + 20 L-glutamine + 560 ADP + 27 L-aspartate + 37 L-glycine + 5 L-arginine + 22 L-asparagine + 32 L-serine + 11 L-cysteine + 12 L-histidine + 23 L-isoleucine + 13 L-proline + 30 L-threonine + 8 L-tryptophan + 5 L-tyrosine + 38 L-leucine + 18 L-lysine + 20 L-phenylalanine + 36 L-valine | cytoplasm | - | - | -
YJL001W folding into c | YJL001W_peptide → YJL001W_folding | cytoplasm | - | - | -
YJL001W Misfolding | YJL001W_folding → YJL001W_misfolding | cytoplasm | - | - | -
YJL001W Misfolding | YJL001W_misfolding → YJL001W_subunit | cytoplasm | - | - | -
r_YJL001W_subunit_degradation | 279 H2O + 279 ATP + YJL001W_subunit → 279 H+ + 279 phosphate + 12 L-glutamate + 5 L-methionine + 17 L-alanine + 6 L-glutamine + 279 ADP + 14 L-aspartate + 20 L-glycine + 8 L-arginine + 8 L-asparagine + 16 L-serine + 4 L-cysteine + 4 L-histidine + 17 L-isoleucine + 4 L-proline + 17 L-threonine + 2 L-tryptophan + 12 L-tyrosine + 14 L-leucine + 14 L-lysine + 6 L-phenylalanine + 16 L-valine | cytoplasm | - | - | -
YJL122W folding into c | YJL122W_peptide → YJL122W_folding | cytoplasm | - | - | -
YJL122W Misfolding | YJL122W_folding → YJL122W_misfolding | cytoplasm | - | - | -
YJL122W Misfolding | YJL122W_misfolding → YJL122W_subunit | cytoplasm | - | - | -
r_YJL122W_subunit_degradation | 227 H2O + 227 ATP + YJL122W_subunit → 227 H+ + 227 phosphate + 10 L-glutamate + 3 L-methionine + 13 L-alanine + 7 L-glutamine + 227 ADP + 8 L-aspartate + 9 L-glycine + 9 L-arginine + 12 L-asparagine + 21 L-serine + 3 L-histidine + 8 L-isoleucine + 6 L-proline + 11 L-threonine + L-tryptophan + 2 L-tyrosine + 19 L-leucine + 23 L-lysine + 3 L-phenylalanine + 8 L-valine | cytoplasm | - | - | -
YJL136C folding into c | YJL136C_peptide → YJL136C_folding | cytoplasm | - | - | -
YJL136C Misfolding | YJL136C_folding → YJL136C_misfolding | cytoplasm | - | - | -
YJL136C Misfolding | YJL136C_misfolding → YJL136C_subunit | cytoplasm | - | - | -
r_YJL136C_subunit_degradation | 113 H2O + 113 ATP + YJL136C_subunit → 113 H+ + 113 phosphate + 6 L-glutamate + 2 L-methionine + 7 L-alanine + 3 L-glutamine + 113 ADP + 7 L-aspartate + 6 L-glycine + 7 L-arginine + 6 L-asparagine + 8 L-serine + L-cysteine + L-histidine + 5 L-isoleucine + 2 L-proline + 2 L-threonine + L-tryptophan + 5 L-tyrosine + 7 L-leucine + 5 L-lysine + 7 L-valine | cytoplasm | - | - | -
YJL177W folding into c | YJL177W_peptide → YJL177W_folding | cytoplasm | - | - | -
YJL177W Misfolding | YJL177W_folding → YJL177W_misfolding | cytoplasm | - | - | -
YJL177W Misfolding | YJL177W_misfolding → YJL177W_subunit | cytoplasm | - | - | -
r_YJL177W_subunit_degradation | 239 H2O + 239 ATP + YJL177W_subunit → 239 H+ + 239 phosphate + 10 L-glutamate + 2 L-methionine + 27 L-alanine + 12 L-glutamine + 239 ADP + 3 L-aspartate + 10 L-glycine + 19 L-arginine + 8 L-asparagine + 14 L-serine + 4 L-histidine + 8 L-isoleucine + 5 L-proline + 11 L-threonine + 2 L-tryptophan + 6 L-tyrosine + 10 L-leucine + 17 L-lysine + 5 L-phenylalanine + 12 L-valine | cytoplasm | - | - | -
YJL189W folding into c | YJL189W_peptide → YJL189W_folding | cytoplasm | - | - | -
YJL189W Misfolding | YJL189W_folding → YJL189W_misfolding | cytoplasm | - | - | -
YJL189W Misfolding | YJL189W_misfolding → YJL189W_subunit | cytoplasm | - | - | -